# O-Antigen nucleotide sugar biosynthesis - Clostridium beijerinckii NCIMB 14988
KEGG pathway cbei00541
Organism: Clostridium beijerinckii NCIMB 14988 (Prokaryotes > Bacteria > Clostridia > Clostridium)
Projected from a reference pathway through KEGG orthologs, so not all of it need apply to this organism.
Class: Metabolism > Glycan biosynthesis and metabolism

dTDP-L-Rha biosynthesis, Glc-1P => dTDP-L-Rha (module M00793, complete in this genome)
(1) D-Glucose 1-phosphate => dTDP-glucose. dTTP + D-Glucose 1-phosphate <=> Diphosphate + dTDP-glucose (R02328, EC 2.7.7.24). Catalysed by glucose-1-phosphate thymidylyltransferase: LF65_01147, LF65_01186, LF65_02907.
(2) dTDP-glucose => dTDP-4-oxo-6-deoxy-D-glucose. dTDP-glucose <=> dTDP-4-oxo-6-deoxy-D-glucose + H2O (R06513, EC 4.2.1.46). Catalysed by dTDP-glucose 4,6-dehydratase: LF65_01150, LF65_01189, LF65_02933.
(3) dTDP-4-oxo-6-deoxy-D-glucose <=> dTDP-4-dehydro-beta-L-rhamnose (R06514, EC 5.1.3.13). Catalysed by dTDP-4-dehydrorhamnose 3,5-epimerase: LF65_01148, LF65_01187, LF65_02908, LF65_02939.
(4) dTDP-4-dehydro-beta-L-rhamnose => dTDP-L-rhamnose. dTDP-L-rhamnose + NADP+ <=> dTDP-4-dehydro-beta-L-rhamnose + NADPH + H+ (R02777, EC 1.1.1.133). Catalysed by dTDP-4-dehydrorhamnose reductase: LF65_01149, LF65_01188, LF65_02932.

UDP-ManNAc3NAcA biosynthesis, UDP-GlcNAc => UDP-ManNAc3NAcA (module M01035, complete in this genome)
(1) UDP-N-acetyl-alpha-D-glucosamine => UDP-N-acetyl-2-amino-2-deoxy-D-glucuronate. UDP-N-acetyl-alpha-D-glucosamine + 2 NAD+ + H2O <=> UDP-N-acetyl-2-amino-2-deoxy-D-glucuronate + 2 NADH + 2 H+ (R00421, EC 1.1.1.136). Catalysed by UDP-N-acetyl-D-glucosamine dehydrogenase: LF65_05246, LF65_05485.
(2) UDP-N-acetyl-2-amino-2-deoxy-D-glucuronate => UDP-2-acetamido-2-deoxy-alpha-D-ribo-hex-3-uluronate. UDP-N-acetyl-2-amino-2-deoxy-D-glucuronate + NAD+ <=> UDP-2-acetamido-2-deoxy-alpha-D-ribo-hex-3-uluronate + NADH + H+ (R10140, EC 1.1.1.335). Catalysed by UDP-N-acetyl-2-amino-2-deoxyglucuronate dehydrogenase: LF65_05162.
(3) UDP-2-acetamido-2-deoxy-alpha-D-ribo-hex-3-uluronate => UDP-2-acetamido-3-amino-2,3-dideoxy-alpha-D-glucuronate. UDP-2-acetamido-2-deoxy-alpha-D-ribo-hex-3-uluronate + L-Glutamate <=> UDP-2-acetamido-3-amino-2,3-dideoxy-alpha-D-glucuronate + 2-Oxoglutarate (R10141, EC 2.6.1.98). Catalysed by UDP-2-acetamido-2-deoxy-ribo-hexuluronate aminotransferase: LF65_02497.
(4) UDP-2-acetamido-3-amino-2,3-dideoxy-alpha-D-glucuronate => UDP-2,3-diacetamido-2,3-dideoxy-alpha-D-glucuronate. Acetyl-CoA + UDP-2-acetamido-3-amino-2,3-dideoxy-alpha-D-glucuronate <=> CoA + UDP-2,3-diacetamido-2,3-dideoxy-alpha-D-glucuronate (R10100, EC 2.3.1.201). Catalysed by UDP-2-acetamido-3-amino-2,3-dideoxy-glucuronate N-acetyltransferase: LF65_05486.
(5) UDP-2,3-diacetamido-2,3-dideoxy-alpha-D-glucuronate <=> UDP-2,3-diacetamido-2,3-dideoxy-alpha-D-mannuronate (R09600, EC 5.1.3.23). Catalysed by UDP-GlcNAc3NAcA epimerase: LF65_05170.

CDP-Abe biosynthesis, Glc-1P => CDP-Abe (module M01030, partly present)
(1) D-Glucose 1-phosphate <=> CDP-glucose. CTP + D-Glucose 1-phosphate <=> Diphosphate + CDP-glucose (R00956, EC 2.7.7.33). Catalysed by glucose-1-phosphate cytidylyltransferase: LF65_02934.
(2) CDP-glucose => CDP-4-dehydro-6-deoxy-D-glucose. CDP-glucose <=> CDP-4-dehydro-6-deoxy-D-glucose + H2O (R02426, EC 4.2.1.45). Catalysed by CDP-glucose 4,6-dehydratase: LF65_02935.
(3) CDP-4-dehydro-6-deoxy-D-glucose => CDP-4-dehydro-3,6-dideoxy-D-glucose. CDP-4-dehydro-3,6-dideoxy-D-glucose + NAD+ + H2O <=> CDP-4-dehydro-6-deoxy-D-glucose + NADH + H+ (R03391, EC 1.17.1.1). Catalysed by CDP-4-dehydro-6-deoxyglucose reductase, E1: LF65_02940. Alternatively: CDP-4-dehydro-3,6-dideoxy-D-glucose + NADP+ + H2O <=> CDP-4-dehydro-6-deoxy-D-glucose + NADPH + H+ (R03392, EC 1.17.1.1). Catalysed by CDP-4-dehydro-6-deoxyglucose reductase, E1: LF65_02940.
(4) CDP-4-dehydro-3,6-dideoxy-D-glucose => CDP-abequose. Reaction R08711. No gene is listed for this step.

Further reactions
- UDP-glucose => UDP-glucuronate. UDP-glucose + H2O + 2 NAD+ <=> UDP-glucuronate + 2 NADH + 2 H+ (R00286, EC 1.1.1.22). Catalysed by UDPglucose 6-dehydrogenase: LF65_01144, LF65_05277.
- 2,4-Bis(acetamido)-2,4,6-trideoxy-beta-L-altropyranose => Pseudaminic acid. 2,4-Bis(acetamido)-2,4,6-trideoxy-beta-L-altropyranose + Phosphoenolpyruvate + H2O <=> Pseudaminic acid + Orthophosphate (R09841, EC 2.5.1.97). Catalysed by pseudaminic acid synthase: LF65_04801.
- UDP-N-acetyl-alpha-D-glucosamine <=> UDP-N-acetyl-D-mannosamine (R00420, EC 5.1.3.14). Catalysed by UDP-N-acetylglucosamine 2-epimerase (non-hydrolysing): LF65_00468, LF65_01173.
- D-Mannose 1-phosphate <=> GDP-mannose. GTP + D-Mannose 1-phosphate <=> Diphosphate + GDP-mannose (R00885, EC 2.7.7.13). Catalysed by mannose-1-phosphate guanylyltransferase: LF65_00352.
- D-Glucose 1-phosphate <=> UDP-glucose. UTP + D-Glucose 1-phosphate <=> Diphosphate + UDP-glucose (R00289, EC 2.7.7.9). Catalysed by UTP--glucose-1-phosphate uridylyltransferase: LF65_01159, LF65_01213, LF65_01867, LF65_05161.
- N-Acetyl-alpha-D-glucosamine 1-phosphate => UDP-N-acetyl-alpha-D-glucosamine. UTP + N-Acetyl-alpha-D-glucosamine 1-phosphate <=> Diphosphate + UDP-N-acetyl-alpha-D-glucosamine (R00416, EC 2.7.7.23). Catalysed by bifunctional UDP-N-acetylglucosamine pyrophosphorylase / glucosamine-1-phosphate N-acetyltransferase: glmU (LF65_00103).

Compounds on the reference map, across all species
UDP-glucose; UDP-N-acetyl-alpha-D-glucosamine; GDP-mannose; D-Glucose 1-phosphate; CMP-N-acetylneuraminate; UDP-glucuronate; D-Ribulose 5-phosphate; UDP-N-acetyl-D-galactosamine; N-Acetylneuraminate; D-Mannose 6-phosphate; GDP-L-fucose; CDP-glucose; D-Mannose 1-phosphate; N-Acetyl-D-mannosamine; dTDP-4-dehydro-beta-L-rhamnose; dTDP-glucose; Ferricytochrome b5; Ferrocytochrome b5; D-Arabinose 5-phosphate; UDP-N-acetyl-D-mannosamine; 3-Deoxy-D-manno-octulosonate; CDP-4-dehydro-6-deoxy-D-glucose; GDP-4-dehydro-6-deoxy-D-mannose; CDP-abequose; UDP-L-rhamnose; UDP-L-iduronate; GDP-6-deoxy-D-talose; GDP-6-deoxy-D-mannose; dTDP-6-deoxy-beta-L-talose; dTDP-L-rhamnose; N-Glycoloyl-neuraminate; CDP-3,6-dideoxy-D-glucose; CDP-3,6-dideoxy-D-mannose; CMP-N-glycoloylneuraminate; UDP-4-dehydro-6-deoxy-D-glucose; CMP-3-deoxy-D-manno-octulosonate; N-Acetyl-D-mannosamine 6-phosphate; dTDP-4-amino-4,6-dideoxy-D-glucose; CDP-4-dehydro-3,6-dideoxy-D-glucose; dTDP-4-amino-4,6-dideoxy-D-galactose; 3-Deoxy-D-manno-octulosonate 8-phosphate; N-Acetyl-alpha-D-glucosamine 1-phosphate; UDP-N-acetyl-2-amino-2-deoxy-D-glucuronate; UDP-2-acetamido-4-dehydro-2,6-dideoxyglucose; UDP-2-acetamido-4-amino-2,4,6-trideoxy-alpha-D-glucose; Sedoheptulose 7-phosphate; dTDP-4-acetamido-4,6-dideoxy-D-glucose; UDP-N-acetyl-D-mannosaminouronate; N-Acetylneuraminate 9-phosphate; ADP-D-glycero-beta-D-manno-heptose; ADP-L-glycero-beta-D-manno-heptose; dTDP-D-fucose; D-glycero-beta-D-manno-Heptose 7-phosphate; D-glycero-beta-D-manno-Heptose 1-phosphate; D-glycero-beta-D-manno-Heptose 1,7-bisphosphate; dTDP-4-oxo-6-deoxy-D-glucose; dTDP-3-oxo-6-deoxy-D-glucose; dTDP-3-amino-3,6-dideoxy-D-glucose; UDP-N-acetyl-D-galactosaminuronic acid; UDP-L-Ara4N; UDP-L-Ara4FN; UDP-L-Ara4O; Undecaprenyl phosphate alpha-L-Ara4FN; Undecaprenyl phosphate alpha-L-Ara4N; CDP-4-dehydro-3,6-dideoxy-D-glucose epimer; CDP-ascarylose; UDP-4-keto-rhamnose; UDP-2,3-diacetamido-2,3-dideoxy-alpha-D-glucuronate; UDP-2,3-diacetamido-2,3-dideoxy-alpha-D-mannuronate; UDP-2-acetamido-2,6-dideoxy-beta-L-arabino-hexos-4-ulose; D-glycero-alpha-D-manno-Heptose 7-phosphate; D-glycero-alpha-D-manno-Heptose 1,7-bisphosphate; D-glycero-alpha-D-manno-Heptose 1-phosphate; GDP-D-glycero-alpha-D-manno-heptose; dTDP-3-amino-3,6-dideoxy-alpha-D-galactopyranose; dTDP-3-dehydro-6-deoxy-alpha-D-galactopyranose; UDP-4-amino-4,6-dideoxy-N-acetyl-beta-L-altrosamine; UDP-2,4-bis(acetamido)-2,4,6-trideoxy-beta-L-altropyranose; 2,4-Bis(acetamido)-2,4,6-trideoxy-beta-L-altropyranose; Pseudaminic acid; CMP-pseudaminic acid; dTDP-3-acetamido-3,6-dideoxy-alpha-D-galactopyranose; UDP-N,N'-diacetylbacillosamine; UDP-2-acetamido-3-amino-2,3-dideoxy-alpha-D-glucuronate; UDP-2-acetamido-2-deoxy-alpha-D-ribo-hex-3-uluronate; dTDP-4-acetamido-4,6-dideoxy-alpha-D-galactose; N,N'-Diacetyllegionaminate; CMP-N,N'-diacetyllegionaminate; 2,4-Diacetamido-2,4,6-trideoxy-D-mannopyranose; GDP-4-dehydro-3,6-dideoxy-alpha-D-mannose; GDP-beta-L-colitose; GDP-4-amino-4,6-dideoxy-alpha-D-mannose; GDP-4-acetamido-4,6-dideoxy-alpha-D-mannose; dTDP-alpha-D-fucofuranose; UDP-2-acetamido-2,6-dideoxy-beta-L-talose; UDP-2-acetamido-2,6-dideoxy-beta-L-lyxo-4-hexulose; UDP-N-acetyl-beta-L-fucosamine; 3-Deoxy-D-glycero-D-galacto-non-2-ulopyranosonate; 3-Deoxy-D-glycero-D-galacto-non-2-ulopyranosonate 9-phosphate; CMP-3-deoxy-D-glycero-D-galacto-non-2-ulopyranosonate; UDP-2-acetamido-2-deoxy-alpha-D-galacturonamide; UDP-2,3-dideoxy-2-acetamido-3-acetamidino-alpha-D-mannuronic acid; UDP-2-acetamido-4-(D-alanylamino)-2,4,6-trideoxy-alpha-D-glucopyranose; UDP-2-acetamido-4-(D-alanylamino)-2,4,6-trideoxy-alpha-D-mannopyranose; 2-Acetamido-4-(D-alanylamino)-2,4,6-trideoxy-D-mannopyranose; 5-N-Acetyl-7-N-(D-alanyl)-legionaminic acid; CMP-5-N-acetyl-7-N-(D-alanyl)-legionaminic acid; UDP-2,4-diacetamido-2,4,6-trideoxy-beta-L-idose; UDP-2,4-diacetamido-2,4,6-trideoxy-beta-L-gulose; 2,4-Diacetamido-2,4,6-trideoxy-beta-L-gulose; 5,7-Diacetamido-3,5,7,9-tetradeoxy-L-glycero-D-galacto-non-2-ulosonic acid; CMP-5,7-diacetamido-3,5,7,9-tetradeoxy-L-glycero-D-galacto-non-2-ulosonic acid; dTDP-3-acetamido-3,6-dideoxy-alpha-D-glucose; UDP-2-acetamido-2,6-dideoxy-alpha-D-galactose; UDP-2-acetamido-2,6-dideoxy-alpha-D-glucose; UDP-2,6-dideoxy-2-acetamidino-beta-L-galactose; UDP-4-amino-4,6-dideoxy-N-acetyl-beta-L-idosamine; GDP-N-formyl-alpha-D-perosamine; UDP-2-acetamido-4-amino-2,4,6-trideoxy-D-galactose; UDP-2-acetamido-2-deoxy-L-altruronic acid; UDP-N-acetyl-alpha-D-xylosamine; UDP-yelosamine

Modules complete in this genome
- dTDP-L-Rha biosynthesis, Glc-1P => dTDP-L-Rha (M00793)
- UDP-ManNAc3NAcA biosynthesis, UDP-GlcNAc => UDP-ManNAc3NAcA (M01035)

Related pathways
- Pentose phosphate pathway; Fructose and mannose metabolism; Amino sugar and nucleotide sugar metabolism; Lipopolysaccharide biosynthesis
